AGORA2 Escherichia coli KTE131: Ascorbate and aldarate metabolism
Organism: Escherichia coli KTE131
8 reactions and 11 genes.

reaction | equation | compartment | EC | gene rule | PMID
2DDPENTHL: 2-Dehydro-3-deoxy-L-arabinonate hydro-lyase | 2-Dehydro-3-deoxy-L-pentonate → 2,5-Dioxopentanoate + H2O | cytosol | 4.2.1.43 | WP_000048189.1 or WIU_RS12755 | -
ASCBPL: L-ascorbate 6-phosphate lactonase | L-ascorbate-6-phosphate + H2O → 3-keto-L-gulonate-6-phosphate + H+ | cytosol | 3.1.1.- | WIU_RS01895 | -
GALCTD: galactarate dehydratase | D-Galactarate → 5-Dehydro-4-deoxy-D-glucarate + H2O | cytosol | 4.2.1.42 | WIU_RS07405 or (WIU_RS04085 or WP_001226619.1) | -
GLCRAL: 5-dehydro-4-deoxyglucarate aldolase | 5-Dehydro-4-deoxy-D-glucarate → 2-Hydroxy-3-oxopropanoate + Pyruvate | cytosol | 4.1.2.20 | WIU_RS07415 | -
2DH3DGLCA: 2-dehydro-3-deoxyglucarate aldolase (EC 4.1.2.20) | 2-Hydroxy-3-oxopropanoate + Pyruvate ⇌ 2-Dehydro-3-deoxy-D-glucarate | cytosol | 4.1.2.20 | WIU_RS07415 | -
GLCRD: glucarate dehydratase | D-glucarate(2-) → 5-Dehydro-4-deoxy-D-glucarate + H2O | cytosol | 4.2.1.40 | WIU_RS09320 or WP_000098258.1 or WP_000211785.1 | -
GLCRHL: D-glucarate hydro-lyase | D-glucarate(2-) → 2-Dehydro-3-deoxy-D-glucarate + H2O | cytosol | 4.2.1.40 | WP_000098258.1 or WP_000211785.1 or WIU_RS09320 | -
LGCN14LACH: L-Gulono-1,4-lactone lactonohydrolase | L-gulono-1,4-lactone + H2O ⇌ L-gulonate + H+ | cytosol | - | WP_000635527.1 | -